Transport, mitochondrial membrane in Yarrowia lipolytica CLIB122
Subsystem of blankName (JBiaggi/GECKO), a genome-scale metabolic model of Yarrowia lipolytica CLIB122. It holds 18 reactions.

- H2O [cytoplasm] -> H2O [mitochondrial membrane]. H2O transport, cytoplasm-mitochondrial membrane, no gene assigned.
- H2O [mitochondrial membrane] -> H2O [cytoplasm]. H2O transport, cytoplasm-mitochondrial membrane (reversible), no gene assigned.
- carbon dioxide [cytoplasm] -> carbon dioxide [mitochondrial membrane]. carbon dioxide transport, cytoplasm-mitochondrial membrane, no gene assigned.
- carbon dioxide [mitochondrial membrane] -> carbon dioxide [cytoplasm]. carbon dioxide transport, cytoplasm-mitochondrial membrane (reversible), no gene assigned.
- coenzyme A [mitochondrial membrane] -> coenzyme A [cytoplasm]. coenzyme A transport, mitochondrial membrane-cytoplasm, no gene assigned.
- coenzyme A [cytoplasm] -> coenzyme A [mitochondrial membrane]. coenzyme A transport, mitochondrial membrane-cytoplasm (reversible), no gene assigned.
- palmitoleoyl-CoA [cytoplasm] -> palmitoleoyl-CoA [mitochondrial membrane]. palmitoleoyl-CoA transport, cytoplasm-mitochondrial membrane, no gene assigned.
- palmitoleoyl-CoA [mitochondrial membrane] -> palmitoleoyl-CoA [cytoplasm]. palmitoleoyl-CoA transport, cytoplasm-mitochondrial membrane (reversible), no gene assigned.
- oleoyl-CoA [cytoplasm] -> oleoyl-CoA [mitochondrial membrane]. oleoyl-CoA transport, cytoplasm-mitochondrial membrane, no gene assigned.
- oleoyl-CoA [mitochondrial membrane] -> oleoyl-CoA [cytoplasm]. oleoyl-CoA transport, cytoplasm-mitochondrial membrane (reversible), no gene assigned.
- diglyceride [mitochondrial membrane] -> diglyceride [cytoplasm]. diglyceride transport, mitochondrial membrane-cytoplasm, no gene assigned.
- diglyceride [cytoplasm] -> diglyceride [mitochondrial membrane]. diglyceride transport, mitochondrial membrane-cytoplasm (reversible), no gene assigned.
- palmitate [mitochondrial membrane] -> palmitate [cytoplasm]. palmitate transport, mitochondrial membrane-cytoplasm, no gene assigned.
- palmitate [cytoplasm] -> palmitate [mitochondrial membrane]. palmitate transport, mitochondrial membrane-cytoplasm (reversible), no gene assigned.
- stearate [mitochondrial membrane] -> stearate [cytoplasm]. stearate transport, mitochondrial membrane-cytoplasm, no gene assigned.
- stearate [cytoplasm] -> stearate [mitochondrial membrane]. stearate transport, mitochondrial membrane-cytoplasm (reversible), no gene assigned.
- linoleoyl-CoA [cytoplasm] -> linoleoyl-CoA [mitochondrial membrane]. linoleoyl-CoA transport, cytoplasm-mitochondrial membrane, no gene assigned.
- linoleoyl-CoA [mitochondrial membrane] -> linoleoyl-CoA [cytoplasm]. linoleoyl-CoA transport, cytoplasm-mitochondrial membrane (reversible), no gene assigned.